# Cardiolipin Biosynthesis CL(15:0/i-16:0/17:0/23:0) (SMP0301137)

Organism: Mus musculus
Category: Metabolite Pathway / Metabolic

## Description
Cardiolipin (CL) is an important component of the inner mitochondrial membrane where it constitutes about 20% of the total lipid composition. It is essential for the optimal function of numerous enzymes that are involved in mitochondrial energy metabolism (Wikipedia). Cardiolipin biosynthesis occurs mainly in the mitochondria, but there also exists an alternative synthesis route for CDP-diacylglycerol that takes place in the endoplasmic reticulum. This second route may supplement this pathway. All membrane-localized enzymes are coloured dark green in the image. First, dihydroxyacetone phosphate (or glycerone phosphate) from glycolysis is used by the cytosolic enzyme glycerol-3-phosphate dehydrogenase [NAD(+)] to synthesize sn-glycerol 3-phosphate. Second, the mitochondrial outer membrane enzyme glycerol-3-phosphate acyltransferase esterifies an acyl-group to the sn-1 position of sn-glycerol 3-phosphate to form 1-acyl-sn-glycerol 3-phosphate (lysophosphatidic acid or LPA). Third, the enzyme 1-acyl-sn-glycerol-3-phosphate acyltransferase converts LPA into phosphatidic acid (PA or 1,2-diacyl-sn-glycerol 3-phosphate) by esterifying an acyl-group to the sn-2 position of the glycerol backbone. PA is then transferred to the inner mitochondrial membrane to continue cardiolipin synthesis. Fourth, magnesium-dependent phosphatidate cytidylyltransferase catalyzes the conversion of PA into CDP-diacylglycerol. Fifth, CDP-diacylglycerol--glycerol-3-phosphate 3-phosphatidyltransferase synthesizes phosphatidylglycerophosphate (PGP). Sixth, phosphatidylglycerophosphatase and protein-tyrosine phosphatase dephosphorylates PGP to form phosphatidylglycerol (PG). Last, cardiolipin synthase catalyzes the synthesis of cardiolipin by transferring a phosphatidyl group from a second CDP-diacylglycerol to PG. It requires a divalent metal cation cofactor.

## References
PMID 3027100, PMID 3755721, PMID 3015943, PMID 1721057, PMID 16682971, PMID 16141072